One subsystem of Morganella_morganii_subsp_morganii_KT (opencobra/cobratoolbox), a genome-scale metabolic model of Morganella morganii: 3 reactions and 1 gene.

1. myo-inositol 1-phosphatase, EC 3.1.3.25
   H2O + 1D-myo-inositol 1-phosphate(2-) -> phosphate + myo-inositol  (cytosol)
   Genes: g.24411.CDS.1349

2. myo-inositol 3-phosphatase, EC 3.1.3.25
   H2O + 1D-myo-inositol 3-phosphate(2-) -> phosphate + myo-inositol  (cytosol)
   Genes: g.24411.CDS.1349

3. myo-inositol 4-phosphatase, EC 3.1.3.25
   H2O + 1D-myo-inositol 4-phosphate(2-) -> phosphate + myo-inositol  (cytosol)
   Genes: g.24411.CDS.1349

Subsystem: Inositol phosphate metabolism